Saccharomyces cerevisiae-O-971.67342882049 (SandraCastilloPriego/CarveFungi): Folate biosynthesis
Organism: Saccharomyces cerevisiae
10 reactions and 6 genes.
The model file names no subsystems; reactions are grouped by the subsystem or pathway that their identifiers have in BiGG, VMH, KEGG or MetaCyc, so a group may be only a fragment of its pathway.

- chorismate(2-) + L-glutamine zwitterion -> 4-amino-4-deoxychorismate(1-) + L-glutamate in the cytosol. chorismate:L-glutamine aminotransferase (2.6.1.85), encoded by NP_014431.1.
- 4-amino-4-deoxychorismate(1-) -> 4-aminobenzoate + H+ + pyruvate in the cytosol. 4-amino-4-deoxychorismate pyruvate-lyase (4.1.3.38), encoded by NP_014016.1.
- 2-amino-6-(hydroxymethyl)-7,8-dihydropteridin-4-one + 4-aminobenzoate -> 7,8-dihydropteroate + H2O in the cytosol. 6-(hydroxymethyl)-7.8-dihydropterin:4-aminobenzoate 2-amino-4-hydroxydihydropteridine-6-methenyltransferase (2.5.1.15), no gene assigned.
- ATP(4-) + 7,8-dihydropteroate + L-glutamate -> ADP(3-) + dihydrofolate(2-) + H+ + phosphate in the cytosol. 7.8-dihydropteroate:L-glutamate ligase (ADP-forming) (6.3.2.12|6.3.2.17), encoded by NP_013831.1 or NP_012790.1 or NP_014884.1.
- (7,8-dihydropterin-6-yl)methyl diphosphate(3-) + 4-aminobenzoate -> 7,8-dihydropteroate + diphosphate(3-) in the cytosol. (7.8-dihydropterin-6-yl)methyl diphosphate:4-aminobenzoate 2-amino-4-hydroxy-7.8-dihydropteridine-6-methenyltransferase (2.5.1.15), no gene assigned.
- ATP(4-) + L-glutamate + tetrahydropteroyl di-L-glutamate -> ADP(3-) + H+ + phosphate + tetrahydropteroyltri-L-glutamate(4-) in the cytosol. Tetrahydrofolate:L-glutamate gamma-ligase (ADP-forming) (6.3.2.17), encoded by NP_014884.1.
- ATP(4-) + L-glutamate + (6S)-5,6,7,8-tetrahydrofolate -> ADP(3-) + H+ + phosphate + tetrahydropteroyl di-L-glutamate in the cytosol. Tetrahydrofolate:L-glutamate gamma-ligase (ADP-forming) (6.3.2.17), encoded by NP_014884.1.
- 7,8-dihydroneopterin 3'-triphosphate(4-) + 3 H2O -> 7,8-dihydroneopterin + 3 phosphate + 2 H+ in the cytosol. 7,8-dihydroneopterin-3'-triphosphate phosphohydrolase (alkaline optimum) (3.6.1.-) (EC 3.1.3.1, 3.1.3.54, 3.1.7.6), encoded by NP_010769.3.
- 7,8-dihydroneopterin -> 2-amino-6-(hydroxymethyl)-7,8-dihydropteridin-4-one + glycolaldehyde in the cytosol. 7,8-dihydroneopterin glycolaldehyde-lyase [6-(hydroxymethyl)-7,8-dihydropterin-forming] (4.1.2.25), no gene assigned.
- 2-amino-6-(hydroxymethyl)-7,8-dihydropteridin-4-one + ATP(4-) -> (7,8-dihydropterin-6-yl)methyl diphosphate(3-) + AMP(2-) + H+ in the cytosol. ATP:6-hydroxymethyl-7.8-dihydropterin 6'-diphosphotransferase (2.7.6.3), no gene assigned.

Genes: NP_014431.1, NP_010769.3, NP_014016.1, NP_013831.1, NP_012790.1, NP_014884.1